Model Exported from COBRA Toolbox (hongzhonglu/yeast_GEM_multi_omics_analysis): Transport [vm, gm]
Organism: Saccharomyces cerevisiae S288C
8 reactions.

1. 1-phosphatidyl-1D-myo-inositol 3-phosphate (1-16:0, 2-16:1) transport, vacuolar membrane-Golgi membrane (r_3941)
   1-phosphatidyl-1D-myo-inositol 3-phosphate (1-16:0, 2-16:1) (s_3392) ⇌ 1-phosphatidyl-1D-myo-inositol 3-phosphate (1-16:0, 2-16:1) (s_3568)  (cytoplasm)

2. 1-phosphatidyl-1D-myo-inositol 3-phosphate (1-16:1, 2-16:1) transport, vacuolar membrane-Golgi membrane (r_3942)
   1-phosphatidyl-1D-myo-inositol 3-phosphate (1-16:1, 2-16:1) (s_3393) ⇌ 1-phosphatidyl-1D-myo-inositol 3-phosphate (1-16:1, 2-16:1) (s_3569)  (cytoplasm)

3. 1-phosphatidyl-1D-myo-inositol 3-phosphate (1-18:0, 2-16:1) transport, vacuolar membrane-Golgi membrane (r_3943)
   1-phosphatidyl-1D-myo-inositol 3-phosphate (1-18:0, 2-16:1) (s_3394) ⇌ 1-phosphatidyl-1D-myo-inositol 3-phosphate (1-18:0, 2-16:1) (s_3570)  (cytoplasm)

4. 1-phosphatidyl-1D-myo-inositol 3-phosphate (1-18:1, 2-16:1) transport, vacuolar membrane-Golgi membrane (r_3944)
   1-phosphatidyl-1D-myo-inositol 3-phosphate (1-18:1, 2-16:1) (s_3395) ⇌ 1-phosphatidyl-1D-myo-inositol 3-phosphate (1-18:1, 2-16:1) (s_3571)  (cytoplasm)

5. 1-phosphatidyl-1D-myo-inositol 3-phosphate (1-16:0, 2-18:1) transport, vacuolar membrane-Golgi membrane (r_3945)
   1-phosphatidyl-1D-myo-inositol 3-phosphate (1-16:0, 2-18:1) (s_3396) ⇌ 1-phosphatidyl-1D-myo-inositol 3-phosphate (1-16:0, 2-18:1) (s_3572)  (cytoplasm)

6. 1-phosphatidyl-1D-myo-inositol 3-phosphate (1-16:1, 2-18:1) transport, vacuolar membrane-Golgi membrane (r_3946)
   1-phosphatidyl-1D-myo-inositol 3-phosphate (1-16:1, 2-18:1) (s_3397) ⇌ 1-phosphatidyl-1D-myo-inositol 3-phosphate (1-16:1, 2-18:1) (s_3573)  (cytoplasm)

7. 1-phosphatidyl-1D-myo-inositol 3-phosphate (1-18:0, 2-18:1) transport, vacuolar membrane-Golgi membrane (r_3947)
   1-phosphatidyl-1D-myo-inositol 3-phosphate (1-18:0, 2-18:1) (s_3398) ⇌ 1-phosphatidyl-1D-myo-inositol 3-phosphate (1-18:0, 2-18:1) (s_3574)  (cytoplasm)

8. 1-phosphatidyl-1D-myo-inositol 3-phosphate (1-18:1, 2-18:1) transport, vacuolar membrane-Golgi membrane (r_3948)
   1-phosphatidyl-1D-myo-inositol 3-phosphate (1-18:1, 2-18:1) (s_3399) ⇌ 1-phosphatidyl-1D-myo-inositol 3-phosphate (1-18:1, 2-18:1) (s_3575)  (cytoplasm)